Exchange and demand reactions in Desulfomicrobium orale DSM 12838
Subsystem of EMBL GEMs Desulfomicrobium orale DSM 12838, a genome-scale metabolic model of Desulfomicrobium orale DSM 12838. It holds 113 reactions.

Boundary reactions, extracellular space, both ways: H2O; 2-Dehydro-D-gluconate; H+; 2-Phosphoglycolate; L-Leucine; 3'-AMP; 3'-cmp; 3'-GMP; 3-Methylbutanoic acid; L-alanine-D-glutamate-meso-2,6-diaminoheptanedioate; 3'-UMP; 4-Aminobenzoate; L-Alanine; Chloride; L-alanine-D-glutamate-meso-2,6-diaminoheptanedioate-D-alanine; 5-Methylthio-D-ribose; 4-Aminobutanoate; Acetaldehyde; Acetate; Choline; Phosphate; Ammonium; L-Malate; L-Glutamine; L-Threonine; Cys-Gly; Maltose; N-Acetyl-D-glucosamine(anhydrous)N-Acetylmuramic acid; D Arabinose; Fe3+; L-Lysine; L-Aspartate; Potassium; L-Proline; Methanol; Butyrate (n-C4:0); Benzoate; Calcium; Citrate; Magnesium; Mn2+; Co2+; Zinc; Succinate; Formate; CO2; Cu2+; O2; L-Glutamate; Decanoate (n-C10:0); D-Lactate; Ethanolamine; Ethanol; H2; Formaldehyde; Fe2+; Enterochelin; Fe-enterobactin; D-Fructose; Sn-Glycero-3-phosphocholine; Glycerophosphoglycerol; Glycerophosphoserine; Reduced glutathione; D-Glucuronate; Glycine betaine; Glycerol; 4-Amino-4-deoxy-L-arabinose modified core oligosaccharide lipid A (G. metallireducens, variant 1); 4-Amino-4-deoxy-L-arabinose modified core oligosaccharide lipid A (G. metallireducens, variant 2); Guanine; Hydrogen sulfide; L-Histidine; 4-Hydroxyphenylacetate; Hypoxanthine; Indole 3 acetaldehyde; L-Isoleucine; KDO(2)-lipid IV(A); KDO(2)-lipid (A); L-Lactate; D-Mannose 1-phosphate; D-Mannose 6-phosphate; D-Mannose; L-Methionine; Nitrogen; Nitrite; Nitrate; Nitric oxide; Undecaprenyl diphosphate galactose-rhamnose-mannose-abequose-acetyl; Octanoate (n-C8:0); Phenylacetic acid; Propionate (n-C3:0); L-Prolinylglycine; O-Phospho-L-serine; Putrescine; Pyruvate; Sulfate; Urate; L-Valine; Spermidine; Urea; Salmochelin-S2-Fe-III; Salmochelin-S4-Fe-III; Salmochelin-S4; Salmochelin-SX; Shikimate; Sulfur; Toluene; Uracil; Xanthosine.
Boundary reactions, cytosol, leaves the system: P-Cresol; 4-Hydroxy-benzyl alcohol; 5'-deoxyribose; Lipoate (protein bound); Siroheme.